One subsystem of KBase model GCF_000444995.1, a genome-scale metabolic model of Paracoccus aminophilus JCM 7686: 4 reactions and 9 genes.
The model file names no subsystems; reactions are grouped by the subsystem or pathway that their identifiers have in BiGG, VMH, KEGG or MetaCyc, so a group may be only a fragment of its pathway.

- H2O + Cys-Gly <=> Glycine + L-Cysteine in the cytosol. L-cysteinylglycine dipeptidase (EC 3.4.11.1, 3.4.11.2, 3.4.11.23), encoded by (JCM7686_RS02575 and JCM7686_RS12935) or JCM7686_RS03480 or JCM7686_RS08700 or JCM7686_RS08090 or JCM7686_RS16515.
- ATP + Glycine + gamma-Glutamylcysteine => ADP + Phosphate + GSH + H+ in the cytosol. gamma-L-Glutamyl-L-cysteine:glycine ligase (ADP-forming) (EC 6.3.2.3), encoded by JCM7686_RS10225.
- NADP + 2 GSH <=> NADPH + H+ + Oxidized glutathione in the cytosol. glutathione:NADP+ oxidoreductase (EC 1.6.4.2, 1.8.1.7), encoded by JCM7686_RS06855.
- ATP + L-Glutamate + L-Cysteine => ADP + Phosphate + H+ + gamma-Glutamylcysteine in the cytosol. L-Glutamate:L-cysteine gamma-ligase (ADP-forming) (EC 6.3.2.2), encoded by JCM7686_RS03055.

Genes: JCM7686_RS10225, JCM7686_RS03055, JCM7686_RS02575, JCM7686_RS12935, JCM7686_RS03480, JCM7686_RS08700, JCM7686_RS08090, JCM7686_RS16515, JCM7686_RS06855

Subsystem: Glutathione metabolism